One subsystem of iLB1027_lipid (pwendering/respiration_modelling), a genome-scale metabolic model of an organism or community that the file does not name: 27 reactions and 24 genes.

- 2 H2O + NAD+ + (S)-1-Pyrroline-5-carboxylate → H+ + NADH + L-Glutamate in the mitochondrion. 1-pyrroline-5-carboxylate dehydrogenase (EC 1.2.1.88), encoded by 309080. KEGG R00707. Based on homology.
- 2-Oxoglutarate + L-Aspartate ⇌ L-Glutamate + Oxaloacetate in the mitochondrion. aspartate aminotransferase (EC 2.6.1.1), encoded by (307371) or (304116). KEGG R00355. Based on homology. DOI: 10.1371/journal.pone.0110154
- ATP + L-Glutamate + NH4+ → H+ + Phosphate + ADP + L-Glutamine in the mitochondrion. Glutamine synthetase, mitochondria (EC 6.3.1.2), encoded by 310769. KEGG R00253. Based on homology.
- H+ + NADH + 2-Oxoglutarate + L-Glutamine → NAD+ + 2 L-Glutamate in the mitochondrion. Glutamate synthetase (NADH), mitochondria (EC 1.4.1.14), encoded by 309210 and 301881. KEGG R00093. Based on homology. 309210 NADH-dependent based on homology but might be NADPH- (EC 1.4.1.13) or ferredoxin-dependent (EC 1.4.7.1).
- H2O + NAD+ + L-Glutamate ⇌ H+ + NADH + NH4+ + 2-Oxoglutarate in the mitochondrion. Glutamine dehydrogenase (NAD), mitochondria (EC 1.4.1.2), encoded by 303778. KEGG R00243. Based on homology. NAD- and NADP- dependent form present. Literature: J Phycol 24:588-591, 1988
- 2-Oxoglutarate + 4-Aminobutanoate → L-Glutamate + Succinate semialdehyde in the mitochondrion. 4-aminobutyrate--2-oxoglutarate transaminase (EC 2.6.1.19), encoded by 302771. KEGG R01648. Based on homology. 309046 can use pyruvate and glyoxylate while 302771 uses alphaketoglutarate (based on homology).
- H+ + L-Glutamate → CO2 + 4-Aminobutanoate in the mitochondrion. Glutamate decarboxylase (EC 4.1.1.15), no gene assigned. KEGG R00261. Needs GPR. No homologous protein in Pt but down stream proteins exist. Similar proteins are 311772 which is highly homologous to serine decarboxylase (e-166) or 305090 which is homologous to S1PL (e-110).
- Pyruvate + 4-Aminobutanoate → L-Alanine + Succinate semialdehyde in the mitochondrion. 4-aminobutyrate--pyruvate transaminase (EC 2.6.1.96), encoded by 309046. KEGG R10178. Based on homology. 309046 can use pyruvate and glyoxylate while 302771 uses alphaketoglutarate (based on homology).
- L-Alanine + Glyoxylate → Pyruvate + Glycine in the mitochondrion. alanine---glyoxylate aminotransferase (EC 2.6.1.44), encoded by 301057. KEGG R00369. Based on homology. Literature: doi:10.3390/metabo3020294
- L-Glutamine + Pyruvate ⇌ L-Alanine + 2-Oxoglutaramate in the mitochondrion. Glutamine-oxo-acid transaminase (EC 2.6.1.15), encoded by (304116) or (307371). KEGG R00576. Based on homology. Reaction added since the protein that catalyzes the next step 3.5.1.3 is present in Pt. 304116 may be in mito or plastid or both.
- H2O + 2-Oxoglutaramate → NH4+ + 2-Oxoglutarate in the mitochondrion. 2-Oxoglutaramate amidohydrolase (EC 3.5.1.3), encoded by 307075. KEGG R00269. Based on homology. Protein may be targeted to plastid/mito or both.
- 2-Oxoglutarate + L-Alanine ⇌ L-Glutamate + Pyruvate in the mitochondrion. L-alanine transaminase, mitochondria (EC 2.6.1.2), encoded by 306175. KEGG R00258.
- H2O + NAD+ + Succinate semialdehyde → 2 H+ + NADH + Succinate in the mitochondrion. Succinate-semialdehyde dehydrogenase (NAD+) (EC 1.2.1.16), encoded by 308351. KEGG R00713. Based on homology. Very high homology to e. coli NADP dependent protein (e-153).
- H2O + NADP+ + Succinate semialdehyde → 2 H+ + NADPH + Succinate in the mitochondrion. Succinate-semialdehyde dehydrogenase (NADP) (EC 1.2.1.16), encoded by 308351. KEGG R00714. Based on homology. Very high homology to e. coli NADP dependent protein (e-153).
- 4-Aminobutanoate + Glyoxylate → Glycine + Succinate semialdehyde in the mitochondrion. 4-aminobutyrate--glyoxylate transaminase (EC 2.6.1.96), encoded by 309046. KEGG R10179. Based on homology. 309046 can use pyruvate and glyoxylate while 302771 uses alphaketoglutarate (based on homology).
- H2O + 2-Oxosuccinamate → NH4+ + Oxaloacetate in the chloroplast. 2-Oxosuccinamate amidohydrolase (EC 3.5.1.3), encoded by 307075. KEGG R00348. Based on homology. Protein may be targeted to plastid/mito or both.
- 2-Oxoglutarate + L-Aspartate ⇌ L-Glutamate + Oxaloacetate in the chloroplast. Aspartate aminotransferase (EC 2.6.1.1), encoded by (309690) or (309454) or (304116). KEGG R00355. Based on homology. 309178 same catalytic activity but ER retention signal. DOI: 10.1371/journal.pone.0110154
- ATP + L-Glutamate + NH4+ → H+ + Phosphate + ADP + L-Glutamine in the chloroplast. Glutamine synthetase, chloroplast (EC 6.3.1.2), encoded by 306624. KEGG R00253. Based on homology.
- 2 H+ + 2 Ferredoxin (reduced) [2Fe-2S] + 2-Oxoglutarate + L-Glutamine → 2 Ferredoxin (oxidized) [2Fe-2S] + 2 L-Glutamate in the chloroplast. Glutamate synthase (ferredoxin), chloroplast (EC 1.4.7.1), encoded by 308984. KEGG R00021. Based on homology. Possibly also required for SQD1 activity (DOI: 10.1016/j.plipres.2011.02.003).
- L-Glutamine + Pyruvate ⇌ L-Alanine + 2-Oxoglutaramate in the chloroplast. Glutamine-oxo-acid transaminase (EC 2.6.1.15), encoded by (309454) or (309690) or (304116). KEGG R00576. Based on homology. Reaction added since the protein that catalyzes the next step 3.5.1.3 is present in Pt. 304116 may be in mito or plastid or both.
- H2O + 2-Oxoglutaramate → NH4+ + 2-Oxoglutarate in the chloroplast. 2-Oxoglutaramate amidohydrolase (EC 3.5.1.3), encoded by 307075. KEGG R00269. Based on homology. Protein may be targeted to plastid/mito or both.
- H2O + 2-Oxosuccinamate → NH4+ + Oxaloacetate in the mitochondrion. 2-Oxosuccinamate amidohydrolase (EC 3.5.1.3), encoded by 307075. KEGG R00348. Based on homology. Protein may be targeted to plastid/mito or both.
- 2-Oxoglutarate + L-Aspartate ⇌ L-Glutamate + Oxaloacetate in the cytoplasm. aspartate aminotransferase (EC 2.6.1.1), encoded by (303368) or (307659). KEGG R00355. Based on homology. DOI: 10.1371/journal.pone.0110154. 307659 may be a methione specific transaminase similar to Arabidopsis VAS1 characterized here: doi: 10.1038/NChemBio.1178
- 2-Oxoglutarate + L-Alanine ⇌ L-Glutamate + Pyruvate in the cytoplasm. L-alanine transaminase (EC 2.6.1.2), encoded by 301554. KEGG R00258. Based on homology. 301554 has ER-targeting signal.
- H2O + NADP+ + L-Glutamate ⇌ H+ + NADPH + NH4+ + 2-Oxoglutarate in the cytoplasm. Glutamine dehydrogenase (NADP+) (EC 1.4.1.4), encoded by 308496. KEGG R00248. Based on homology. NAD- and NADP- dependent form present. Literature: J Phycol 24:588-591, 1988.
- ATP + NH4+ + L-Aspartate → H+ + Diphosphate + AMP + L-Asparagine in the cytoplasm. aspartate---ammonia ligase (EC 6.3.1.1), encoded by (303643) or (307824). KEGG R00483. Lit: doi:10.3390/metabo3020294
- H2O + L-Asparagine → NH4+ + L-Aspartate in the cytoplasm. asparaginase (EC 3.5.1.1), encoded by 300115. KEGG R00485. Based on homology. doi:10.3390/metabo3020294

Subsystem: Amino acid metabolism: Alanine, Aspartate and Glutamate metabolism